unknown_taxon_SEED_model (freiburgermsu/CommScores), a genome-scale metabolic model of an organism or community that the file does not name: subsystems with one or two reactions
The model file names no subsystems; reactions are grouped by the subsystem or pathway that their identifiers have in BiGG, VMH, KEGG or MetaCyc, so a group may be only a fragment of its pathway.

Biosynthesis of siderophore group nonribosomal peptides
- H2O + Isochorismate → Pyruvate + 2,3-Dihydroxy-2,3-dihydrobenzoate in the cytosol. Isochorismate pyruvate-hydrolase (EC 3.3.2.1), encoded by PAl_S11_assembly.RAST.CDS.1145 or PAl_S11_assembly.RAST.CDS.1145_mRNA or PAl_S11_assembly.RAST.CDS.2253 or PAl_S11_assembly.RAST.CDS.2253_mRNA.

S-adenosyl-L-methionine cycle I
- S-Ribosylhomocysteine → Homocysteine + 4-5-dihydroxy-2-3-pentanedione in the cytosol. S ribosylhomocysteine lyase (EC 4.4.1.21), encoded by PAl_S11_assembly.RAST.CDS.3412.

glycerol-3-phosphate to cytochrome bo oxidase electron transfer
- Glycerol-3-phosphate + Ubiquinone-8 → Glycerone-phosphate + Ubiquinol-8 in the cytosol. sn glycerol 3 phosphate ubiquinone 8 oxidoreductase (EC 1.1.5.3, 1.1.99.5), encoded by PAl_S11_assembly.RAST.CDS.4413 or PAl_S11_assembly.RAST.CDS.4413_mRNA.
- Glycerol-3-phosphate + 2-Demethylmenaquinone 8 → Glycerone-phosphate + 2-Demethylmenaquinol 8 in the cytosol. anaerobic glycerol 3 phosphate dehydrogenase (EC 1.1.5.3, 1.1.99.5), encoded by PAl_S11_assembly.RAST.CDS.4413 or PAl_S11_assembly.RAST.CDS.4413_mRNA.

superpathway of (Kdo)2-lipid A biosynthesis
- D-Arabinose5-phosphate ⇌ D-Ribulose5-phosphate in the cytosol. D arabinose 5 phosphate aldose ketose isomerase (EC 5.3.1.13), encoded by PAl_S11_assembly.RAST.CDS.2084 or PAl_S11_assembly.RAST.CDS.2084_mRNA or PAl_S11_assembly.RAST.CDS.4575 or PAl_S11_assembly.RAST.CDS.4575_mRNA.

(aminomethyl)phosphonate degradation
- H2O + PPi → 2 Phosphate + H+ in the cytosol. diphosphate phosphohydrolase (EC 3.6.1.1), encoded by PAl_S11_assembly.RAST.CDS.2874 or PAl_S11_assembly.RAST.CDS.2874_mRNA.

Lipid A-core biosynthesis (E. coli K-12)
- 3 H+ + kdo2-lipid a + ADP-L-glycero-D-manno-heptose ⇌ ADP + heptosyl-kdo2-lipidA in the cytosol. heptosyltransferase I (LPS core synthesis) (EC 2.4.-.-), encoded by PAl_S11_assembly.RAST.CDS.4471 or PAl_S11_assembly.RAST.CDS.4471_mRNA.
- ADP-L-glycero-D-manno-heptose + heptosyl-kdo2-lipidA ⇌ ADP + heptosyl-heptosyl-kdo2-lipidA in the cytosol. heptosyltransferase II (LPS core synthesis) (EC 2.-.-.-), encoded by (PAl_S11_assembly.RAST.CDS.3540 or PAl_S11_assembly.RAST.CDS.3540_mRNA or PAl_S11_assembly.RAST.CDS.4470 or PAl_S11_assembly.RAST.CDS.4470_mRNA) or (PAl_S11_assembly.RAST.CDS.3540 or PAl_S11_assembly.RAST.CDS.4470).

2-deoxy-D-glucose 6-phosphate degradation
- NAD + 2-Deoxy-D-gluconate ⇌ NADH + H+ + 3-Dehydro-2-deoxy-D-gluconate in the cytosol. 2-deoxy-D-gluconate 3-dehydrogenase (EC 1.1.1.125), encoded by PAl_S11_assembly.RAST.CDS.1663.
- H2O + 2-Deoxy-D-glucose 6-phosphate → Phosphate + H+ + 2-Deoxy-D-glucose in the cytosol. 2-Deoxy-D-glucose 6-phosphate phosphohydrolase (EC 3.1.3.68), encoded by PAl_S11_assembly.RAST.CDS.1688.

spermine and spermidine degradation I
- Acetyl-CoA + Spermidine → CoA + H+ + N1-Acetylspermidine in the cytosol. Spermidine acetyltransferase (EC 2.3.1.57), encoded by PAl_S11_assembly.RAST.CDS.3697 or PAl_S11_assembly.RAST.CDS.3697_mRNA.

sporopollenin precursors biosynthesis
- H2O + Lauroyl-CoA → CoA + H+ + ddca in the cytosol. lauroyl CoA hydrolase (EC 3.1.2.2), encoded by PAl_S11_assembly.RAST.CDS.140 or PAl_S11_assembly.RAST.CDS.140_mRNA.

Cyanoamino acid metabolism
- L-Glutamate + L-3-Cyanoalanine ⇌ H2O + gamma-Glutamyl-beta-cyanoalanine in the cytosol. (5-Glutamyl)-peptide:amino-acid 5-glutamyltransferase (EC 2.3.2.2), encoded by PAl_S11_assembly.RAST.CDS.3847 or PAl_S11_assembly.RAST.CDS.4601.

Steroid hormone biosynthesis
- H2O + Estrone 3-sulfate ⇌ Sulfate + H+ + Estrone in the cytosol. Estrone 3-sulfate sulfohydrolase (EC 3.1.6.1, 3.1.6.2), encoded by PAl_S11_assembly.RAST.CDS.2712 or PAl_S11_assembly.RAST.CDS.2712_mRNA.

ketogluconate metabolism
- NADP + 2-Dehydro-D-gluconate ⇌ NADPH + H+ + 2,5-diketo-D-gluconate in the cytosol. 2-dehydro-D-gluconate:NADP+ 2-oxidoreductase (EC 1.1.1.274), encoded by PAl_S11_assembly.RAST.CDS.2684.
- NADPH + H+ + 2,5-diketo-D-gluconate ⇌ NADP + 5-Dehydrogluconate in the cytosol. 5 dehydro D gluconate NADP plus 2 oxidoreductase (EC 1.1.1.-, 1.1.1.215), encoded by PAl_S11_assembly.RAST.CDS.4064.

L-lysine biosynthesis I
- Pyruvate + L-Aspartate4-semialdehyde → 2 H2O + H+ + Dihydrodipicolinate in the cytosol. L Aspartate 4 semialdehyde hydro lyase adding pyruvate and cyclizing (EC 4.2.1.52), encoded by PAl_S11_assembly.RAST.CDS.4134 or PAl_S11_assembly.RAST.CDS.4134_mRNA.

glycerol degradation I
- Glycerol [cytosol] ⇌ Glycerol [extracellular]. glycerol transport in/out via diffusion reversible, encoded by PAl_S11_assembly.RAST.CDS.4442 or PAl_S11_assembly.RAST.CDS.4442_mRNA.

Butirosin and neomycin biosynthesis
- NADH + FMN + 2 H+ → NAD + FMNH2 in the cytosol. FMNH2:NAD+ oxidoreductase (EC 1.5.1.-, 1.5.1.29, 1.5.1.39), encoded by PAl_S11_assembly.RAST.CDS.3111.
- NADPH + FMN + 2 H+ → NADP + FMNH2 in the cytosol. FMNH2:NADP+ oxidoreductase (EC 1.5.1.-, 1.5.1.29, 1.5.1.38), encoded by PAl_S11_assembly.RAST.CDS.3111 or PAl_S11_assembly.RAST.CDS.3111_mRNA or PAl_S11_assembly.RAST.CDS.547 or PAl_S11_assembly.RAST.CDS.547_mRNA.

superpathway of phospholipid biosynthesis I (bacteria)
- Glycerol-3-phosphate + strcoa → CoA + 1-octadecanoyl-sn-glycerol 3-phosphate in the cytosol. acyl CoA sn glycerol 3 phosphate 1 O acyltransferase (EC 2.3.1.15), encoded by PAl_S11_assembly.RAST.CDS.2273 or PAl_S11_assembly.RAST.CDS.2273_mRNA.

1,3-propanediol biosynthesis (engineered)
- D-Glucose [extracellular] + H+ [extracellular] → D-Glucose [cytosol] + H+ [cytosol]. D-glucose transport in via proton symport, encoded by PAl_S11_assembly.RAST.CDS.2505 or PAl_S11_assembly.RAST.CDS.2505_mRNA.

Carbon fixation pathways in prokaryotes
- NADPH + Acrylyl-CoA ⇌ NADP + Propionyl-CoA in the cytosol. propanoyl CoA NADP plus 2 oxidoreductase (EC 1.3.1.-, 1.3.1.84), encoded by PAl_S11_assembly.RAST.CDS.3235 or PAl_S11_assembly.RAST.CDS.3235_mRNA.
- FAD + Succinate + H+ → Fumarate + FADH2 in the cytosol. Succinate:(acceptor) oxidoreductase (EC 1.3.99.1), encoded by (PAl_S11_assembly.RAST.CDS.323 or PAl_S11_assembly.RAST.CDS.323_mRNA) and (PAl_S11_assembly.RAST.CDS.322 or PAl_S11_assembly.RAST.CDS.322_mRNA) and (PAl_S11_assembly.RAST.CDS.321 or PAl_S11_assembly.RAST.CDS.321_mRNA) and (PAl_S11_assembly.RAST.CDS.324 or PAl_S11_assembly.RAST.CDS.324_mRNA).

Lipoic acid metabolism
- ATP + Lipoate → PPi + Lipoyl-AMP in the cytosol. ATP:lipoate adenylyltransferase (EC 2.7.7.63), encoded by PAl_S11_assembly.RAST.CDS.3104 or PAl_S11_assembly.RAST.CDS.3104_mRNA.
- ATP + (R)-Lipoic acid → PPi + Lipoyl-AMP in the cytosol. ATP:lipoate adenylyltransferase (EC 2.7.7.63), encoded by PAl_S11_assembly.RAST.CDS.3104 or PAl_S11_assembly.RAST.CDS.3104_mRNA.

superoxide radicals degradation
- O2 + H2O2 → 2 H+ + 2 O2- in the cytosol. Superoxide:superoxide oxidoreductase (EC 1.15.1.1), encoded by (PAl_S11_assembly.RAST.CDS.1738 or PAl_S11_assembly.RAST.CDS.1738_mRNA) or (PAl_S11_assembly.RAST.CDS.4556 or PAl_S11_assembly.RAST.CDS.4556_mRNA).

TCA cycle VII (acetate-producers)
- L-Malate + Ubiquinone-8 → Oxaloacetate + Ubiquinol-8 in the cytosol. FAD dependent malate dehydrogenase (EC 1.1.5.4, 1.1.99.16), encoded by PAl_S11_assembly.RAST.CDS.3097 or PAl_S11_assembly.RAST.CDS.3097_mRNA or PAl_S11_assembly.RAST.CDS.3954 or PAl_S11_assembly.RAST.CDS.3954_mRNA.

glucose and glucose-1-phosphate degradation
- H2O + Glucose-1-phosphate → Phosphate + D-Glucose in the cytosol. D-Glucose-1-phosphate phosphohydrolase (EC 3.1.3.10), encoded by (PAl_S11_assembly.RAST.CDS.577 or PAl_S11_assembly.RAST.CDS.577_mRNA) or (PAl_S11_assembly.RAST.CDS.4728 or PAl_S11_assembly.RAST.CDS.4728_mRNA).

rubber biosynthesis
- Isopentenyldiphosphate + Farnesyldiphosphate → PPi + H+ + trans,trans,cis-Geranylgeranyl diphosphate in the cytosol. Farnesyl diphosphate Isopentenyl diphosphate farnesyl cistransferase (EC 2.5.1.-), encoded by PAl_S11_assembly.RAST.CDS.4265 or PAl_S11_assembly.RAST.CDS.4265_mRNA.

Tryptophan metabolism
- H2O + L-Tryptophan → NH3 + Pyruvate + indol in the cytosol. L tryptophan indole lyase deaminating pyruvate forming (EC 4.1.99.1), encoded by PAl_S11_assembly.RAST.CDS.2955 or PAl_S11_assembly.RAST.CDS.2955_mRNA or PAl_S11_assembly.RAST.CDS.4545 or PAl_S11_assembly.RAST.CDS.4545_mRNA.
- 2-Amino-3-carboxymuconate semialdehyde → H2O + Quinolinate in the cytosol. rxn02989, encoded by unknown gene.

glycerol degradation V
- Phosphoenolpyruvate + Glycerone ⇌ Pyruvate + Glycerone-phosphate in the cytosol. Phosphoenolpyruvate:glycerone phosphotransferase (EC 2.7.1.121), encoded by (PAl_S11_assembly.RAST.CDS.4183 or PAl_S11_assembly.RAST.CDS.4183_mRNA) and PAl_S11_assembly.RAST.CDS.28 and PAl_S11_assembly.RAST.CDS.27 and PAl_S11_assembly.RAST.CDS.29 and PAl_S11_assembly.RAST.CDS.29 and PAl_S11_assembly.RAST.CDS.29 and PAl_S11_assembly.RAST.CDS.29.

formaldehyde oxidation II (glutathione-dependent)
- NADP + S-(Hydroxymethyl)glutathione ⇌ NADPH + H+ + S-Formylglutathione in the cytosol. S-(hydroxymethyl)glutathione:NADP+ oxidoreductase (EC 1.1.1.284), encoded by PAl_S11_assembly.RAST.CDS.1302 or PAl_S11_assembly.RAST.CDS.1302_mRNA.

heterolactic fermentation
- NAD + 6-Phospho-D-gluconate → NADH + CO2 + D-Ribulose5-phosphate in the cytosol. rxn11040 (EC 1.1.1.343, 1.1.1.44), encoded by PAl_S11_assembly.RAST.CDS.1226 or PAl_S11_assembly.RAST.CDS.1226_mRNA or PAl_S11_assembly.RAST.CDS.3152 or PAl_S11_assembly.RAST.CDS.3152_mRNA.

Tyrosine metabolism
- H+ + Fumarate + Acetoacetate ⇌ H2O + Fumarylacetoacetate in the cytosol. 4 fumarylacetoacetate fumarylhydrolase (EC 3.7.1.2), encoded by PAl_S11_assembly.RAST.CDS.3949 or PAl_S11_assembly.RAST.CDS.3949_mRNA.

adenosylcobalamin biosynthesis II (aerobic)
- S-Adenosyl-L-methionine + UroporphyrinogenIII ⇌ S-Adenosyl-homocysteine + H+ + Precorrin 1 in the cytosol. S-adenosyl-L-methionine:uroporphyrinogen-III C-methyltransferase (EC 2.1.1.107), encoded by PAl_S11_assembly.RAST.CDS.1661 or PAl_S11_assembly.RAST.CDS.1661_mRNA or PAl_S11_assembly.RAST.CDS.3381 or PAl_S11_assembly.RAST.CDS.4377.
- S-Adenosyl-L-methionine + Precorrin 1 ⇌ S-Adenosyl-homocysteine + Precorrin 2 in the cytosol. S-adenosyl-L-methionine:precorrin-1 C-methyltransferase (EC 2.1.1.107), encoded by PAl_S11_assembly.RAST.CDS.1661 or PAl_S11_assembly.RAST.CDS.1661_mRNA or PAl_S11_assembly.RAST.CDS.3381 or PAl_S11_assembly.RAST.CDS.4377.

D-Alanine metabolism
- L-Alanine ⇌ D-Alanine in the cytosol. alanine racemase (EC 5.1.1.1), encoded by (PAl_S11_assembly.RAST.CDS.857 or PAl_S11_assembly.RAST.CDS.857_mRNA) or (PAl_S11_assembly.RAST.CDS.3124 or PAl_S11_assembly.RAST.CDS.3124_mRNA).
- ATP + 2 D-Alanine → ADP + Phosphate + H+ + Ala-Ala in the cytosol. D-AlanineD-Alanine ligase (ADP-forming) (EC 6.3.2.4), encoded by PAl_S11_assembly.RAST.CDS.2607 or PAl_S11_assembly.RAST.CDS.2607_mRNA or PAl_S11_assembly.RAST.CDS.2791 or PAl_S11_assembly.RAST.CDS.2791_mRNA.

superpathway of methylglyoxal degradation
- D-Lactate + Ubiquinone-8 → Pyruvate + Ubiquinol-8 in the cytosol. D-lactate dehydrogenase (EC 1.1.-.-, 1.1.2.4, 1.1.5.-), encoded by PAl_S11_assembly.RAST.CDS.403 or PAl_S11_assembly.RAST.CDS.403_mRNA or PAl_S11_assembly.RAST.CDS.990 or PAl_S11_assembly.RAST.CDS.990_mRNA.

aerobic respiration I (cytochrome c)
- NADH + H+ + Ubiquinone-8 → NAD + Ubiquinol-8 in the cytosol. dihydronicotinamide adenine dinucleotide coenzyme Q reductase (EC 1.6.5.2, 1.6.5.3, 1.6.5.9), encoded by (PAl_S11_assembly.RAST.CDS.3517 or PAl_S11_assembly.RAST.CDS.3517_mRNA) or (PAl_S11_assembly.RAST.CDS.3594 or PAl_S11_assembly.RAST.CDS.3594_mRNA) or (PAl_S11_assembly.RAST.CDS.2264 or PAl_S11_assembly.RAST.CDS.2264_mRNA) or (PAl_S11_assembly.RAST.CDS.1937 or PAl_S11_assembly.RAST.CDS.1937_mRNA).
- Succinate + Ubiquinone-8 → Fumarate + Ubiquinol-8 in the cytosol. fumarate reductase complex ie FRD involved in anaerobic respiration repressed in aerobic respiration (EC 1.3.5.1, 1.3.99.1), encoded by (PAl_S11_assembly.RAST.CDS.321 or PAl_S11_assembly.RAST.CDS.321_mRNA) and PAl_S11_assembly.RAST.CDS.324 and (PAl_S11_assembly.RAST.CDS.324 or PAl_S11_assembly.RAST.CDS.324_mRNA) and (PAl_S11_assembly.RAST.CDS.323 or PAl_S11_assembly.RAST.CDS.323_mRNA) and PAl_S11_assembly.RAST.CDS.323 and (PAl_S11_assembly.RAST.CDS.322 or PAl_S11_assembly.RAST.CDS.322_mRNA).

vancomycin resistance I
- H2O + Ala-Ala ⇌ 2 D-Alanine in the cytosol. D-Ala-D-Ala dipeptidase (EC 3.4.13.22, 3.4.17.14), encoded by PAl_S11_assembly.RAST.CDS.3896 or PAl_S11_assembly.RAST.CDS.3896_mRNA.

Biosynthesis of unsaturated fatty acids
- (2E)-Octadecenoyl-CoA + NADPH → NADP + strcoa in the cytosol. rxn07575 (EC 1.3.1.-, 1.3.1.38, 1.3.1.93), encoded by PAl_S11_assembly.RAST.CDS.390.
- H2O + strcoa → CoA + H+ + ocdca in the cytosol. Stearoyl CoA hydrolase (EC 3.1.2.2), encoded by PAl_S11_assembly.RAST.CDS.140 or PAl_S11_assembly.RAST.CDS.140_mRNA.

ophiobolin F biosynthesis
- Isopentenyldiphosphate + Geranylgeranyl diphosphate → PPi + H+ + pendp in the cytosol. geranylgeranyl diphosphate isopentenyl diphosphate transtransferase (EC 2.5.1.81), encoded by PAl_S11_assembly.RAST.CDS.2073 or PAl_S11_assembly.RAST.CDS.2073_mRNA.

L-methionine salvage from L-homocysteine
- Homocysteine + S-Methyl-L-methionine ⇌ 2 L-Methionine + H+ in the cytosol. S methylmethionine homocysteine transmethylase (EC 2.1.1.10), encoded by PAl_S11_assembly.RAST.CDS.3695 or PAl_S11_assembly.RAST.CDS.3695_mRNA.

pyruvate to cytochrome bo oxidase electron transfer
- H2O + Pyruvate + Ubiquinone-8 → CO2 + Acetate + Ubiquinol-8 in the cytosol. pyruvic cytochrome b1 dehydrogenase (EC 1.2.2.2, 1.2.5.1), encoded by PAl_S11_assembly.RAST.CDS.495 or PAl_S11_assembly.RAST.CDS.495_mRNA.

long-chain fatty acid activation
- ATP + CoA + ocdca → PPi + AMP + H+ + strcoa in the cytosol. acyl coenzyme A ligase (EC 6.2.1.3), encoded by PAl_S11_assembly.RAST.CDS.844 or PAl_S11_assembly.RAST.CDS.844_mRNA.
- ATP + CoA + Myristic acid → PPi + AMP + H+ + Myristoyl-CoA in the cytosol. acyl coenzyme A ligase (EC 6.2.1.3), encoded by PAl_S11_assembly.RAST.CDS.844 or PAl_S11_assembly.RAST.CDS.844_mRNA.

Caprolactam degradation
- H2O + 2-Oxepanone ⇌ H+ + 6-Hydroxyhexanoate in the cytosol. epsilon-Caprolactone lactonohydrolase (EC 3.1.1.-, 3.1.1.17), encoded by PAl_S11_assembly.RAST.CDS.2151 or PAl_S11_assembly.RAST.CDS.2151_mRNA.

trehalose biosynthesis I
- UDP-glucose + D-glucose-6-phosphate ⇌ UDP + Trehalose 6-phosphate in the cytosol. UDPglucose:D-glucose-6-phosphate 1-alpha-D-glucosyltransferase (EC 2.4.1.15), encoded by PAl_S11_assembly.RAST.CDS.1577 or PAl_S11_assembly.RAST.CDS.1577_mRNA or PAl_S11_assembly.RAST.CDS.730 or PAl_S11_assembly.RAST.CDS.730_mRNA.

Aminobenzoate degradation
- H2O + 4-Nitrophenyl phosphate → Phosphate + PNP in the cytosol. 4-Nitrophenyl phosphate phosphohydrolase (EC 3.1.3.1, 3.1.3.2, 3.1.3.41), encoded by PAl_S11_assembly.RAST.CDS.1951 or PAl_S11_assembly.RAST.CDS.1951_mRNA.

superpathway of histidine, purine, and pyrimidine biosynthesis
- S-Dihydroorotate + Ubiquinone-8 → Orotate + Ubiquinol-8 in the cytosol. S dihydroorotate quinone oxidoreductase (EC 1.3.3.1, 1.3.5.2), encoded by PAl_S11_assembly.RAST.CDS.551 or PAl_S11_assembly.RAST.CDS.551_mRNA.

9-decynoate biosynthesis
- ATP + Decanoate + ACP → PPi + AMP + H+ + Decanoyl-ACP in the cytosol. acyl-[acyl-carrier-protein] synthetase  (n-C10:0) (EC 6.2.1.20), encoded by PAl_S11_assembly.RAST.CDS.2029 or (PAl_S11_assembly.RAST.CDS.2029 and (PAl_S11_assembly.RAST.CDS.2419 or PAl_S11_assembly.RAST.CDS.2419_mRNA or PAl_S11_assembly.RAST.CDS.2420 or PAl_S11_assembly.RAST.CDS.2420_mRNA or PAl_S11_assembly.RAST.CDS.3502 or PAl_S11_assembly.RAST.CDS.3502_mRNA)).

muropeptide degradation
- L-alanine-D-glutamate ⇌ L-alanine-L-glutamate in the cytosol. L-alanyl-gamma-glutamate epimerase (EC 5.1.1.-, 5.1.1.20), encoded by PAl_S11_assembly.RAST.CDS.3605 or PAl_S11_assembly.RAST.CDS.3605_mRNA or PAl_S11_assembly.RAST.CDS.973 or PAl_S11_assembly.RAST.CDS.973_mRNA.

sedoheptulose bisphosphate bypass
- ATP + Sedoheptulose7-phosphate → ADP + H+ + Sedoheptulose 1,7-bisphosphate in the cytosol. ATP:Sedoheptulose 7-phosphate 1-phosphotransferase (EC 2.7.1.11), encoded by PAl_S11_assembly.RAST.CDS.1918 or PAl_S11_assembly.RAST.CDS.1918_mRNA or PAl_S11_assembly.RAST.CDS.4453 or PAl_S11_assembly.RAST.CDS.4453_mRNA.

pyruvate fermentation to ethanol II
- Pyruvate + H+ → CO2 + Acetaldehyde in the cytosol. pyruvate carboxy lyase acetaldehyde forming (EC 4.1.1.1), encoded by PAl_S11_assembly.RAST.CDS.1517.

superpathway of purine nucleotides de novo biosynthesis II
- ATP + Formate + GAR → ADP + Phosphate + H+ + N-Formyl-GAR in the cytosol. glycinamide ribonucleotide transformylase (EC 2.1.2.-), encoded by PAl_S11_assembly.RAST.CDS.781 or PAl_S11_assembly.RAST.CDS.781_mRNA.

pentose phosphate pathway (oxidative branch) I
- NADP + D-glucose-6-phosphate → NADPH + H+ + 6-phospho-D-glucono-1-5-lactone in the cytosol. D glucose 6 phosphate NADP plus 1 oxidoreductase (EC 1.1.1.363, 1.1.1.49), encoded by PAl_S11_assembly.RAST.CDS.3153 or PAl_S11_assembly.RAST.CDS.3153_mRNA or PAl_S11_assembly.RAST.CDS.779 or PAl_S11_assembly.RAST.CDS.779_mRNA.

aminopropanol phosphate biosynthesis II
- H+ + L-2-Amino-acetoacetate → CO2 + Aminoacetone in the cytosol. L-2-amino-3-oxobutanoate decarboxylation (spontaneous), encoded by PAl_S11_assembly.RAST.CDS.1038.

thiazole biosynthesis II (aerobic bacteria)
- 1-deoxy-D-xylulose5-phosphate + Iminoglycine + C-terminal Gly-NH-CH(2)-C(O)SH residue → 2 H2O + H+ + (2R,5Z)-4-methyl-5-[2-(phosphonatooxy)ethylidene]-2,5-dihydro-1,3-thiazole-2-carboxylate + C-terminal Gly-Gly residue in the cytosol. thiazole synthase (EC 2.8.1.10), encoded by PAl_S11_assembly.RAST.CDS.3055 or PAl_S11_assembly.RAST.CDS.3055_mRNA.
- ATP + C-terminal Gly-Gly residue → PPi + Adenylated-ThiS-Proteins in the cytosol. ATP:[ThiS] adenylyltransferase (EC 2.7.7.73, 2.7.7.M15), encoded by PAl_S11_assembly.RAST.CDS.3056 or PAl_S11_assembly.RAST.CDS.3056_mRNA.

cytidylyl molybdenum cofactor biosynthesis
- CTP + Mo-molybdopterin ⇌ PPi + MCD in the cytosol. molybdenum cofactor cytidylyltransferase (EC 2.7.7.76), encoded by PAl_S11_assembly.RAST.CDS.3020 or PAl_S11_assembly.RAST.CDS.3020_mRNA.

pyruvate fermentation to acetate and lactate I
- NAD + CoA + Pyruvate → NADH + CO2 + Acetyl-CoA in the cytosol. pyruvate:NAD+ 2-oxidoreductase (CoA-acetylating) (EC 1.2.1.-, 1.2.1.M10, 1.2.4.1), encoded by (PAl_S11_assembly.RAST.CDS.4210 or PAl_S11_assembly.RAST.CDS.4210_mRNA) and PAl_S11_assembly.RAST.CDS.4211 and PAl_S11_assembly.RAST.CDS.4211 and (PAl_S11_assembly.RAST.CDS.4209 or PAl_S11_assembly.RAST.CDS.4209_mRNA).

superpathway of branched chain amino acid biosynthesis
- NADP + (2R)-2,3-dihydroxy-3-methylbutanoate ⇌ NADPH + H+ + (2S)-2-hydroxy-2-methyl-3-oxobutanoate in the cytosol. 2 3 Dihydroxy 3 methylbutanoate NADP plus oxidoreductase isomerizing (EC 1.1.1.86), encoded by PAl_S11_assembly.RAST.CDS.3972 or PAl_S11_assembly.RAST.CDS.3972_mRNA.

L-ascorbate degradation I (bacterial, anaerobic)
- L-Ascorbate [extracellular] + Phosphoenolpyruvate [cytosol] ⇌ Pyruvate [cytosol] + L-Ascorbate 6-phosphate [cytosol]. L-ascorbate transport via PEP:Pyr PTS (periplasm), encoded by PAl_S11_assembly.RAST.CDS.1923 or PAl_S11_assembly.RAST.CDS.1923_mRNA.

ATP biosynthesis
- ADP [cytosol] + Phosphate [cytosol] + 4 H+ [extracellular] ⇌ H2O [cytosol] + ATP [cytosol] + 3 H+ [cytosol]. F1 ATPase (EC 3.6.3.14, 7.1.2.2), encoded by (PAl_S11_assembly.RAST.CDS.4005 or PAl_S11_assembly.RAST.CDS.4005_mRNA) and (PAl_S11_assembly.RAST.CDS.4003 or PAl_S11_assembly.RAST.CDS.4003_mRNA) and (PAl_S11_assembly.RAST.CDS.4004 or PAl_S11_assembly.RAST.CDS.4004_mRNA) and (PAl_S11_assembly.RAST.CDS.4008 or PAl_S11_assembly.RAST.CDS.4008_mRNA) and (PAl_S11_assembly.RAST.CDS.4009 or PAl_S11_assembly.RAST.CDS.4009_mRNA) and (PAl_S11_assembly.RAST.CDS.4002 or PAl_S11_assembly.RAST.CDS.4002_mRNA) and PAl_S11_assembly.RAST.CDS.4001 and (PAl_S11_assembly.RAST.CDS.4007 or PAl_S11_assembly.RAST.CDS.4007_mRNA) and (PAl_S11_assembly.RAST.CDS.4006 or PAl_S11_assembly.RAST.CDS.4006_mRNA).

nitrate reduction I (denitrification)
- Nitrite [cytosol] + Nitrate [extracellular] ⇌ Nitrite [extracellular] + Nitrate [cytosol]. nitrate transport in via nitrite antiport (periplasm), encoded by PAl_S11_assembly.RAST.CDS.705 or PAl_S11_assembly.RAST.CDS.705_mRNA.

superpathway of fucose and rhamnose degradation
- alpha-L-Rhamnose ⇌ beta-L-Rhamnose in the cytosol. RXN0-5306 (EC 5.1.3.-, 5.1.3.32), encoded by PAl_S11_assembly.RAST.CDS.1576 or PAl_S11_assembly.RAST.CDS.1576_mRNA.

thiamine diphosphate biosynthesis I (E. coli)
- 2 H+ + 4-Amino-2-methyl-5-diphosphomethylpyrimidine + (2R,5Z)-4-methyl-5-[2-(phosphonatooxy)ethylidene]-2,5-dihydro-1,3-thiazole-2-carboxylate → CO2 + PPi + Thiamine phosphate in the cytosol. thiamin phosphate synthase (EC 2.5.1.3), encoded by PAl_S11_assembly.RAST.CDS.4764 or PAl_S11_assembly.RAST.CDS.4764_mRNA.

bis(guanylyl molybdenum cofactor) biosynthesis
- H+ + Molybdopterin + Mo-molybdopterin ⇌ H2O + bis(molybdenum cofactor) in the cytosol. rxn41683_c0, encoded by PAl_S11_assembly.RAST.CDS.4713 or PAl_S11_assembly.RAST.CDS.4713_mRNA.
- 2 GTP + bis(molybdenum cofactor) ⇌ 2 PPi + bis(guanylyl molybdopterin) cofactor in the cytosol. rxn44539_c0 (EC 2.7.7.77), encoded by PAl_S11_assembly.RAST.CDS.4713 or PAl_S11_assembly.RAST.CDS.4713_mRNA.

prenylated FMNH2 biosynthesis
- FMNH2 + DMAP ⇌ Phosphate + 3,3,4,5-tetramethyl-7-[(2S,3S,4R)-2,3,4-trihydroxy-5-(phosphonatooxy)pentyl]-2,3-dihydro-1H,7H-naphtho[1,8-fg]pteridine-9,11(8H,10H)-dione in the cytosol. rxn46694_c0 (EC 2.5.1.129), encoded by PAl_S11_assembly.RAST.CDS.1417 or PAl_S11_assembly.RAST.CDS.1417_mRNA.

biotin biosynthesis II
- L-Lysine + 8-Amino-7-oxononanoate ⇌ 7-8-Diaminononanoate + Allysine in the cytosol. L-lysine:8-amino-7-oxononanoate aminotransferase (EC 2.6.1.105), encoded by PAl_S11_assembly.RAST.CDS.367 or PAl_S11_assembly.RAST.CDS.367_mRNA.

guanylyl molybdenum cofactor biosynthesis
- GTP + Mo-molybdopterin ⇌ PPi + MGD in the cytosol. MobA (EC 2.7.7.77), encoded by PAl_S11_assembly.RAST.CDS.4713 or PAl_S11_assembly.RAST.CDS.4713_mRNA.

superpathway of L-methionine biosynthesis (by sulfhydrylation)
- 3-phosphoadenylylsulfate + Red-Thioredoxin → Adenosine 3-5-bisphosphate + H+ + Sulfite + Ox-Thioredoxin in the cytosol. PAPS reductase thioredoxin dependent (EC 1.8.4.8), encoded by PAl_S11_assembly.RAST.CDS.3370 or PAl_S11_assembly.RAST.CDS.3370_mRNA.

methylerythritol phosphate pathway I
- H2O + 1-Hydroxy-2-methyl-2-butenyl 4-diphosphate + Oxidized-flavodoxins ⇌ 2 H+ + 2-C-methyl-D-erythritol2-4-cyclodiphosphate + Reduced-flavodoxins in the cytosol. rxn43581_c0 (EC 1.17.7.3), encoded by PAl_S11_assembly.RAST.CDS.3824 or PAl_S11_assembly.RAST.CDS.3824_mRNA.

methylphosphonate degradation II
- S-Adenosyl-L-methionine + H+ + 1-O-(methylphosphinato)-5-O-phosphonato-alpha-D-ribofuranose ⇌ L-Methionine + Methane + 5'-Deoxyadenosine + 5-phospho-alpha-D-ribose 1,2-cyclic phosphate in the cytosol. RXN0-6734, encoded by PAl_S11_assembly.RAST.CDS.1140 or PAl_S11_assembly.RAST.CDS.1140_mRNA.

lipoate biosynthesis and incorporation III (Bacillus)
- Octanoyl-ACP + Gcv-H ⇌ H+ + ACP + N(6)-octanoyl-L-lysine residue in the cytosol. octanoyl:GcvH transferase (EC 2.3.1.181), encoded by PAl_S11_assembly.RAST.CDS.266 or PAl_S11_assembly.RAST.CDS.266_mRNA.

Entner-Doudoroff pathway III (semi-phosphorylative)
- H2O + NAD + Glyceraldehyde3-phosphate → NADH + 2 H+ + 3-Phosphoglycerate in the cytosol. RXN-3443 (EC 1.2.1.3), encoded by PAl_S11_assembly.RAST.CDS.1072 or PAl_S11_assembly.RAST.CDS.1072_mRNA or PAl_S11_assembly.RAST.CDS.113 or PAl_S11_assembly.RAST.CDS.113_mRNA or PAl_S11_assembly.RAST.CDS.1162 or PAl_S11_assembly.RAST.CDS.1162_mRNA or PAl_S11_assembly.RAST.CDS.3583 or PAl_S11_assembly.RAST.CDS.3583_mRNA.

thioredoxin pathway
- NADP + Red-Thioredoxin ⇌ NADPH + H+ + Ox-Thioredoxin in the cytosol. NADPH thioredoxin reductase (EC 1.8.1.9), encoded by PAl_S11_assembly.RAST.CDS.505 or PAl_S11_assembly.RAST.CDS.505_mRNA.

thiazole biosynthesis I (facultative anaerobic bacteria)
- C15812 + Adenylated-ThiS-Proteins + 2 Reducedferredoxin → AMP + Sulfur-Carrier-Proteins-ThiI + C-terminal Gly-NH-CH(2)-C(O)SH residue + 2 Oxidizedferredoxin in the cytosol. rxn43837_c0, encoded by PAl_S11_assembly.RAST.CDS.108.

pyoverdine I biosynthesis
- NADPH + O2 + Ornithine → H2O + NADP + (2S)-2-azaniumyl-5-(hydroxyamino)pentanoate in the cytosol. rxn42682_c0 (EC 1.14.13.195), encoded by PAl_S11_assembly.RAST.CDS.2163 or PAl_S11_assembly.RAST.CDS.2510.

glycogen degradation I
- Phosphate + Maltotetraose ⇌ Glucose-1-phosphate + Amylotriose in the cytosol. maltodextrin phosphorylase (EC 2.4.1.1), encoded by (PAl_S11_assembly.RAST.CDS.3831 or PAl_S11_assembly.RAST.CDS.3831_mRNA) and (PAl_S11_assembly.RAST.CDS.4409 or PAl_S11_assembly.RAST.CDS.4409_mRNA).

thiazole component of thiamine diphosphate biosynthesis I
- L-Cysteine + Sulfur-Carrier-Proteins-ThiI → L-Alanine + C15812 in the cytosol. cysteine:[ThiI sulfur-carrier protein]-L-cysteine sulfurtransferase desulfurase, encoded by PAl_S11_assembly.RAST.CDS.1717 and PAl_S11_assembly.RAST.CDS.3814.

L-lysine degradation VII
- H2O2 + 2-Oxo-6-aminocaproate → H2O + CO2 + 5-Aminopentanoate in the cytosol. RXN-8243, encoded by unknown gene.